One subsystem of SRR9205809.asm1 (Gibbons-Lab/2021_microbiome_course_data), a genome-scale metabolic model of an organism or community that the file does not name: 21 reactions and 15 genes.
The model file names no subsystems; reactions are grouped by the subsystem or pathway that their identifiers have in BiGG, VMH, KEGG or MetaCyc, so a group may be only a fragment of its pathway.

1. Allantoate amidinohydrolase  reversible, EC 3.5.3.4
   Allantoate + H2O ⇌ (-)-Ureidoglycolate + Urea  (cytosol)

2. N-Formyl-L-glutamate amidohydrolase, EC 3.5.1.68
   N-Formyl-L-glutamate + H2O → Formate + L-Glutamate + H+  (cytosol)

3. Histidinol-phosphate transaminase, EC 2.6.1.9
   L-Glutamate + 3-(Imidazol-4-yl)-2-oxopropyl phosphate → 2-Oxoglutarate + L-Histidinol phosphate  (cytosol)
   Genes: k141_27_30

4. Histidinol-phosphatase, EC 3.1.3.15
   H2O + L-Histidinol phosphate → L-Histidinol + Phosphate  (cytosol)
   Genes: k141_27_31 or k141_30_207

5. Histidinol dehydrogenase, cytosol, EC 1.1.1.23
   H2O + L-Histidinol + 2 NAD+ → 3 H+ + L-Histidine + 2 NADH  (cytosol)
   Genes: k141_27_29

6. Histidase r, EC 4.3.1.3
   L-Histidine → Ammonium + Urocanate  (cytosol)
   Genes: k141_52_15

7. Urocanase, EC 4.2.1.49
   H2O + Urocanate → 4-Imidazolone-5-propanoate  (cytosol)
   Genes: k141_52_14

8. 4 Imidazolone 5 propanoate propionase
   4-Imidazolone-5-propanoate + H2O → N-Formimino-L-glutamate  (cytosol)
   Genes: k141_52_16

9. N Formimino L glutamate formiminohydrolase
   H2O + N-Formimino-L-glutamate → Formamide + L-Glutamate  (cytosol)

10. Imidazolonepropionase, EC 3.5.2.7
   4-Imidazolone-5-propanoate + H2O → N-Formimidoyl-L-glutamate  (cytosol)
   Genes: k141_52_16

11. Formimidoyltransferase cyclodeaminase, EC 2.1.2.5, 4.3.1.4
   N-Formimidoyl-L-glutamate + 5,6,7,8-Tetrahydrofolate → 5-Formiminotetrahydrofolate + L-Glutamate  (cytosol)
   Genes: k141_52_13

12. Histidinol dehydrogenase, EC 1.1.1.23
   H2O + L-Histidinol + 2 NAD+ → 3 H+ + L-Histidine + 2 NADH  (cytosol)
   Genes: k141_27_29

13. Histidinol dehydrogenase step (Histidinal forming)
   L-Histidinol + NAD+ ⇌ H+ + L-histidinal + NADH  (cytosol)
   Genes: k141_27_29

14. Histidinol dehydrogenase (histidine forming)
   H2O + L-histidinal + NAD+ → 2 H+ + L-Histidine + NADH  (cytosol)
   Genes: k141_27_29

15. Phosphoribosylpyrophosphate synthetase, EC 2.7.6.1
   ATP + Alpha-D-Ribose 5-phosphate ⇌ AMP + H+ + 5-Phospho-alpha-D-ribose 1-diphosphate  (cytosol)
   Genes: k141_27_235

16. ATP phosphoribosyltransferase, EC 2.4.2.17
   ATP + 5-Phospho-alpha-D-ribose 1-diphosphate → Diphosphate + 1-(5-Phosphoribosyl)-ATP  (cytosol)
   Genes: k141_27_28

17. Phosphoribosyl-ATP pyrophosphatase, EC 3.6.1.31
   H2O + 1-(5-Phosphoribosyl)-ATP → H+ + Diphosphate + 1-(5-Phosphoribosyl)-AMP  (cytosol)
   Genes: k141_27_29 or k141_27_35 or k141_30_163

18. Phosphoribosyl-AMP cyclohydrolase, EC 3.5.4.19
   H2O + 1-(5-Phosphoribosyl)-AMP → 1-(5-Phosphoribosyl)-5-[(5-phosphoribosylamino)methylideneamino]imidazole-4-carboxamide  (cytosol)
   Genes: k141_27_29 or k141_27_35

19. 1-(5-phosphoribosyl)-5-[(5-phosphoribosylamino)methylideneamino)imidazole-4-carboxamide isomerase, EC 5.3.1.16
   1-(5-Phosphoribosyl)-5-[(5-phosphoribosylamino)methylideneamino]imidazole-4-carboxamide ⇌ 5-[(5-phospho-1-deoxyribulos-1-ylamino)methylideneamino]-1-(5-phosphoribosyl)imidazole-4-carboxamide  (cytosol)
   Genes: k141_27_33 or k141_27_34

20. Imidazole-glycerol-3-phosphate synthase, EC 2.4.2.-, 4.1.3.-
   L-Glutamine + 5-[(5-phospho-1-deoxyribulos-1-ylamino)methylideneamino]-1-(5-phosphoribosyl)imidazole-4-carboxamide → 5-Amino-1-(5-Phospho-D-ribosyl)imidazole-4-carboxamide + D-erythro-1-(Imidazol-4-yl)glycerol 3-phosphate + L-Glutamate + H+  (cytosol)
   Genes: k141_27_32 or k141_27_34 or (k141_27_32 and k141_27_34)

21. Imidazoleglycerol-phosphate dehydratase, EC 4.2.1.19
   D-erythro-1-(Imidazol-4-yl)glycerol 3-phosphate → H2O + 3-(Imidazol-4-yl)-2-oxopropyl phosphate  (cytosol)
   Genes: k141_27_31

Subsystem: Histidine metabolism